A KEGG organism pathway
Organism: Xanthomonas sp. CPBF 426 (Prokaryotes > Bacteria > other Gammaproteobacteria > Xanthomonas)
Genes are placed on KEGG's reference pathway by orthology. The organism may not use every step.
Only part of this genome's gene assignments is listed here.

## Reaction sequence 1 (genes listed for only part of it)
1. Phosphoenolpyruvate + D-Erythrose 4-phosphate => 2-Dehydro-3-deoxy-D-arabino-heptonate 7-phosphate. Reaction R01826.
2. 2-Dehydro-3-deoxy-D-arabino-heptonate 7-phosphate => 3-Dehydroquinate. Reaction R03083.
3. 3-Dehydroquinate <=> 3-Dehydroshikimate. 3-Dehydroquinate <=> 3-Dehydroshikimate + H2O (R03084, EC 4.2.1.10). Catalysed by 3-dehydroquinate dehydratase II: aroQ (XSP_000537).
4. 3-Dehydroshikimate <=> Shikimate. Shikimate + NADP+ <=> 3-Dehydroshikimate + NADPH + H+ (R02413, EC 1.1.1.25). Catalysed by shikimate dehydrogenase: aroE (XSP_003848).
5. Shikimate => Shikimate 3-phosphate. Reaction R02412.
6. Shikimate 3-phosphate <=> 5-O-(1-Carboxyvinyl)-3-phosphoshikimate. Phosphoenolpyruvate + Shikimate 3-phosphate <=> Orthophosphate + 5-O-(1-Carboxyvinyl)-3-phosphoshikimate (R03460, EC 2.5.1.19). Catalysed by 3-phosphoshikimate 1-carboxyvinyltransferase: aroA (XSP_001679).
7. 5-O-(1-Carboxyvinyl)-3-phosphoshikimate => Chorismate. 5-O-(1-Carboxyvinyl)-3-phosphoshikimate <=> Chorismate + Orthophosphate (R01714, EC 4.2.3.5). Catalysed by chorismate synthase: aroC (XSP_002563).

## Reaction sequence 2
1. Chorismate <=> Prephenate (R01715, EC 5.4.99.5). Catalysed by chorismate mutase / prephenate dehydratase: pheA (XSP_001678).
2. Prephenate => Phenylpyruvate. Prephenate <=> Phenylpyruvate + H2O + CO2 (R01373, EC 4.2.1.51). Catalysed by chorismate mutase / prephenate dehydratase: pheA.
3. Phenylpyruvate <=> L-Phenylalanine. L-Phenylalanine + 2-Oxoglutarate <=> Phenylpyruvate + L-Glutamate (R00694, EC 2.6.1.57, 2.6.1.9). Catalysed by histidinol-phosphate aminotransferase: XSP_001656; aromatic-amino-acid transaminase: XSP_000101.

## Further reactions
1-(2-Carboxyphenylamino)-1-deoxy-D-ribulose 5-phosphate <=> Indoleglycerol phosphate. 1-(2-Carboxyphenylamino)-1-deoxy-D-ribulose 5-phosphate <=> Indoleglycerol phosphate + CO2 + H2O (R03508, EC 4.1.1.48). Catalysed by indole-3-glycerol phosphate synthase: trpC (XSP_000495).
3-(4-Hydroxyphenyl)pyruvate <=> L-Tyrosine. L-Tyrosine + 2-Oxoglutarate <=> 3-(4-Hydroxyphenyl)pyruvate + L-Glutamate (R00734, EC 2.6.1.57, 2.6.1.9). Catalysed by histidinol-phosphate aminotransferase: XSP_001656; aromatic-amino-acid transaminase: XSP_000101.
Prephenate => L-Arogenate. Oxaloacetate + L-Arogenate <=> L-Aspartate + Prephenate (R01731, EC 2.6.1.57). Catalysed by aromatic-amino-acid transaminase: XSP_000101.
L-Arogenate => L-Phenylalanine. L-Arogenate <=> L-Phenylalanine + H2O + CO2 (R00691, EC 4.2.1.51). Catalysed by chorismate mutase / prephenate dehydratase: pheA.

Name of this pathway: Phenylalanine, tyrosine and tryptophan biosynthesis - Xanthomonas sp. CPBF 426
KEGG pathway xaz00400
Class: Metabolism > Amino acid metabolism

## Modules complete in this genome
Shikimate pathway, phosphoenolpyruvate + erythrose-4P => chorismate (M00022)
Tryptophan biosynthesis, chorismate => tryptophan (M00023)
Phenylalanine biosynthesis, chorismate => phenylpyruvate => phenylalanine (M00024)
Tyrosine biosynthesis, chorismate => HPP => tyrosine (M00025)
